Organism: Rattus norvegicus
Category: Metabolic
Propagated by homology from PW020202

Description:
A triglyceride (TG, triacylglycerol, TAG, or triacylglyceride) is an ester derived from glycerol and three fatty acids. Triglycerides are the main constituents of body fat in humans and other animals, as well as vegetable fat. They are also present in the blood to enable the bidirectional transference of adipose fat and blood glucose from the liver, and are a major component of human skin oils (Wikipedia). De novo biosynthesis of triglycerides is also known as the phosphatidic acid pathway, and it is mainly associated with the liver and adipose tissue. All membrane-localized enzymes are coloured dark green in the image. First, dihydroxyacetone phosphate (or glycerone phosphate) from glycolysis is used by the cytosolic enzyme glycerol-3-phosphate dehydrogenase [NAD(+)] to synthesize sn-glycerol 3-phosphate. Second, the mitochondrial outer membrane enzyme glycerol-3-phosphate acyltransferase esterifies an acyl-group to the sn-1 position of sn-glycerol 3-phosphate to form 1-acyl-sn-glycerol 3-phosphate (lysophosphatidic acid or LPA). The next three steps are localized to the endoplasmic reticulum membrane. The enzyme 1-acyl-sn-glycerol-3-phosphate acyltransferase converts LPA into phosphatidic acid (1,2-diacyl-sn-glycerol 3-phosphate) by esterifying an acyl-group to the sn-2 position of the glycerol backbone. Next, magnesium-dependent phosphatidate phosphatase catalyzes the conversion of phosphatidic acid into diacylglycerol. Last, the enzyme diacylglycerol O-acyltransferase synthesizes triacylglycerol from diacylglycerol and a fatty acyl-CoA.

Reactions and transport:
1. NADH + Dihydroxyacetone phosphate + Hydrogen Ion => NAD + Glycerol 3-phosphate; catalyst: Glycerol-3-phosphate dehydrogenase [NAD(+)], cytoplasmic (Gpd1l)
2. Eicosanoyl-CoA + Glycerol 3-phosphate => Coenzyme A + LPA(20:0/0:0); catalyst: Glycerol-3-phosphate acyltransferase 2, mitochondrial (Gpat2)
3. Transport: LPA(20:0/0:0) [Mitochondrial Outer Membrane] => LPA(20:0/0:0) [Endoplasmic Reticulum Membrane]
4. LPA(20:0/0:0) + Osbondoyl-CoA => Coenzyme A + PA(20:0/22:5(4Z,7Z,10Z,13Z,16Z)); catalyst: 1-acylglycerol-3-phosphate O-acyltransferase 1
5. Water + PA(20:0/22:5(4Z,7Z,10Z,13Z,16Z)) => DG(20:0/22:5(4Z,7Z,10Z,13Z,16Z)/0:0) + Phosphate; catalyst: Lipin 2
6. DG(20:0/22:5(4Z,7Z,10Z,13Z,16Z)/0:0) + Nervonoyl-CoA => TG(20:0/22:5(4Z,7Z,10Z,13Z,16Z)/24:1(15Z)) + Coenzyme A; catalyst: Diacylglycerol O-acyltransferase (Dgat1)

Linked pathways:
Glycolysis via Dihydroxyacetone phosphate

Proteins:
Glycerol-3-phosphate dehydrogenase [NAD(+)] (Gpd1l, D3ZAP9); Glycerol-3-phosphate acyltransferase 2, mitochondrial (Gpat2, D3ZI76); 1-acylglycerol-3-phosphate O-acyltransferase 1; Lipin 2; Diacylglycerol O-acyltransferase 1 (Dgat1, Q9ERM3)

Metabolites:
Coenzyme A; DG(20:0/22:5(4Z,7Z,10Z,13Z,16Z)/0:0); Dihydroxyacetone phosphate; Eicosanoyl-CoA; Glycerol 3-phosphate; Hydrogen Ion; LPA(20:0/0:0); NAD; NADH; Nervonoyl-CoA; Osbondoyl-CoA; PA(20:0/22:5(4Z,7Z,10Z,13Z,16Z)); Phosphate; TG(20:0/22:5(4Z,7Z,10Z,13Z,16Z)/24:1(15Z)); Water

Pathway: De Novo Triacylglycerol Biosynthesis TG(20:0/22:5(4Z,7Z,10Z,13Z,16Z)/24:1(15Z)) (SMP0091598, PW092619)